Peptide metabolism in Streptococcus pyogenes Alab49
Subsystem of AGORA2 Streptococcus pyogenes Alab49, a genome-scale metabolic model of Streptococcus pyogenes Alab49, version 2.01. It holds 18 reactions and 2 genes.

reaction | equation | compartment | EC | gene rule | PMID
ALAASP1c: Hydrolysis of L-alanyl-L-aspartate | L-alanyl-L-aspartate + H2O <-> L-alanine + L-aspartate | cytosol | 3.4.11.23 | SPYALAB49_RS05380 or SPYALAB49_RS07525 | -
ALAGLN1c: Hydrolysis of L-alanyl-L-glutamine | L-alanyl-L-glutamine + H2O <-> L-alanine + L-glutamine | cytosol | 3.4.11.23 | SPYALAB49_RS05380 or SPYALAB49_RS07525 | -
ALAGLU1c: Hydrolysis of L-alanyl-L-glutamate | L-alanyl-L-glutamate + H2O <-> L-alanine + L-glutamate | cytosol | 3.4.11.23 | SPYALAB49_RS05380 or SPYALAB49_RS07525 | -
ALAGLY1c: Hydrolysis of L-alanylglycine | L-alanylglycine + H2O <-> L-alanine + Glycine | cytosol | 3.4.11.23 | SPYALAB49_RS05380 or SPYALAB49_RS07525 | -
ALAHIS1c: Hydrolysis of L-alanyl-L-histidine | L-alanyl-L-histidine + H2O <-> L-alanine + L-histidine | cytosol | 3.4.11.23 | SPYALAB49_RS05380 or SPYALAB49_RS07525 | -
ALALEU1c: Hydrolysis of L-alanyl-L-leucine | L-alanyl-L-leucine + H2O <-> L-alanine + L-leucine | cytosol | 3.4.11.23 | SPYALAB49_RS05380 or SPYALAB49_RS07525 | -
ALATHR1c: Hydrolysis of L-alanyl-L-threonine | L-alanyl-L-threonine + H2O <-> L-alanine + L-threonine | cytosol | 3.4.11.23 | SPYALAB49_RS05380 or SPYALAB49_RS07525 | -
METALA1c: Hydrolysis of L-methionyl-L-alanine | H2O + L-methionyl-L-alanine <-> L-alanine + L-methionine | cytosol | 3.4.11.23 | SPYALAB49_RS05380 or SPYALAB49_RS07525 | -
GLYMET1c: Hydrolysis of Glycyl-L-methionine | Glycyl-L-methionine + H2O <-> Glycine + L-methionine | cytosol | 3.4.11.23 | SPYALAB49_RS05380 or SPYALAB49_RS07525 | -
GLYASN1c: Hydrolysis of Glycyl-L-asparagine | Glycyl-L-asparagine + H2O <-> L-asparagine + Glycine | cytosol | 3.4.11.23 | SPYALAB49_RS05380 or SPYALAB49_RS07525 | -
GLYASP1c: Hydrolysis of Glycyl-L-aspartate | Glycyl-L-aspartate + H2O <-> L-aspartate + Glycine | cytosol | 3.4.11.23 | SPYALAB49_RS05380 or SPYALAB49_RS07525 | -
GLYGLN1c: Hydrolysis of Glycyl-L-glutamine | Glycyl-L-glutamine + H2O <-> L-glutamine + Glycine | cytosol | 3.4.11.23 | SPYALAB49_RS05380 or SPYALAB49_RS07525 | -
GLYGLU1c: Hydrolysis of Glycyl-L-glutamate | Glycyl-L-glutamate + H2O <-> L-glutamate + Glycine | cytosol | 3.4.11.23 | SPYALAB49_RS05380 or SPYALAB49_RS07525 | -
GLYLEUHYDROc: Hydrolysis of Glycylleucine | Glycylleucine + H2O <-> Glycine + L-leucine | cytosol | 3.4.11.2 | SPYALAB49_RS05380 or SPYALAB49_RS07525 | -
GLYPHEHYc: Hydrolysis of Glycylphenylalanine | Glycylphenylalanine + H2O <-> Glycine + L-phenylalanine | cytosol | 3.4.11.2 | SPYALAB49_RS05380 or SPYALAB49_RS07525 | -
GLYPROPRO1c: Hydrolysis of Prolylglycine | Glycylproline + H2O <-> Glycine + L-proline | cytosol | 3.4.13.18 | SPYALAB49_RS05380 or SPYALAB49_RS07525 | -
GLYTYR1c: Hydrolysis of Glycyl-L-tyrosine | Glycyl-L-tyrosine + H2O <-> Glycine + L-tyrosine | cytosol | 3.4.11.23 | SPYALAB49_RS05380 or SPYALAB49_RS07525 | -
AMPTASEGC: Gly-Cys aminopeptidase | Gly-Cys + H2O -> L-cysteine + Glycine | cytosol | - | SPYALAB49_RS05380 or SPYALAB49_RS07525 | -